One subsystem of Clostridium sp. 7_2_43FAA (cgj-tang/MAMBO_MCMC_run), a genome-scale metabolic model of Clostridium sp.: 4 reactions and 5 genes.
The model file names no subsystems; reactions are grouped by the subsystem or pathway that their identifiers have in BiGG, VMH, KEGG or MetaCyc, so a group may be only a fragment of its pathway.

1. NAD synthase (glutamine-hydrolysing), EC 6.3.5.1
   ATP + Deamino-NAD+ + L-glutamine + H2O -> AMP + L-glutamate(1-) + H+ + NAD+ + Diphosphate  (cytosol)
   Genes: 0000000.0.peg.2314 [g517]

2. Nicotinate D-ribonucleotide phosphohydrolase, EC 3.1.3.5
   H2O + Nicotinate D-ribonucleotide -> Nicotinate D-ribonucleoside + phosphate  (cytosol)
   Genes: 0000000.0.peg.2890 [g3]

3. nucleotide phosphatase, EC 2.4.2.1
   H+ + Nicotinate + alpha-D-Ribose 1-phosphate <-> Nicotinate D-ribonucleoside + phosphate  (cytosol)
   Genes: 0000000.0.peg.1262 [g282] or 0000000.0.peg.3149 [g284] or 0000000.0.peg.974 [g285]

4. purine-nucleoside phosphorylase, EC 3.4.2.1
   phosphate + N-Ribosylnicotinamide <-> H+ + Nicotinamide + alpha-D-Ribose 1-phosphate  (cytosol)
   Genes: 0000000.0.peg.1262 [g282] or 0000000.0.peg.3149 [g284] or 0000000.0.peg.974 [g285]

Subsystem: NAD Metabolism